Metabolic pathways - Luteibacter aegosomatissinici (part 5 of 6)
KEGG pathway laeo01100
Organism: Luteibacter aegosomatissinici (Prokaryotes > Bacteria > other Gammaproteobacteria > Luteibacter)
The steps and any description are KEGG's general ones. This genome's genes are matched to them by orthology.
Only part of this genome's gene assignments is listed here.

## Further reactions
* L-erythro-4-Hydroxyglutamate <=> L-1-Pyrroline-3-hydroxy-5-carboxylate. L-1-Pyrroline-3-hydroxy-5-carboxylate + NAD+ + 2 H2O <=> L-erythro-4-Hydroxyglutamate + NADH + H+ (R04444, EC 1.2.1.88). Catalysed by RHH-type transcriptional regulator, proline utilization regulon repressor / proline dehydrogenase / delta 1-pyrroline-5-carboxylate dehydrogenase: putA.
* L-erythro-4-Hydroxyglutamate <=> L-1-Pyrroline-3-hydroxy-5-carboxylate. L-1-Pyrroline-3-hydroxy-5-carboxylate + NADP+ + 2 H2O <=> L-erythro-4-Hydroxyglutamate + NADPH + H+ (R04445, EC 1.2.1.88). Catalysed by RHH-type transcriptional regulator, proline utilization regulon repressor / proline dehydrogenase / delta 1-pyrroline-5-carboxylate dehydrogenase: putA.
* L-erythro-4-Hydroxyglutamate <=> L-4-Hydroxyglutamate semialdehyde. L-erythro-4-Hydroxyglutamate + NADH + H+ <=> L-4-Hydroxyglutamate semialdehyde + NAD+ + H2O (R05051, EC 1.2.1.88). Catalysed by RHH-type transcriptional regulator, proline utilization regulon repressor / proline dehydrogenase / delta 1-pyrroline-5-carboxylate dehydrogenase: putA.
* Glycine <=> L-2-Amino-3-oxobutanoic acid. Acetyl-CoA + Glycine <=> CoA + L-2-Amino-3-oxobutanoic acid (R00371, EC 2.3.1.29). Catalysed by glycine C-acetyltransferase: kbl (L2Y97_15215).
* Glycine <=> L-Threonine. L-Threonine <=> Glycine + Acetaldehyde (R00751, EC 4.1.2.48). Catalysed by threonine aldolase: ltaE (L2Y97_20515).
* L-Threonine <=> L-2-Amino-3-oxobutanoic acid. L-Threonine + NAD+ <=> L-2-Amino-3-oxobutanoic acid + NADH + H+ (R01465, EC 1.1.1.103). Catalysed by threonine 3-dehydrogenase: tdh (L2Y97_15205).
* Acetate <=> Acetyl adenylate. ATP + Acetate <=> Diphosphate + Acetyl adenylate (R00316, EC 6.2.1.1). Catalysed by acetyl-CoA synthetase: acs.
* Acetyl adenylate <=> Acetyl-CoA. Acetyl adenylate + CoA <=> AMP + Acetyl-CoA (R00236, EC 6.2.1.1). Catalysed by acetyl-CoA synthetase: acs.
* Pyruvate <=> Acetyl-CoA. Pyruvate + CoA + NAD+ <=> Acetyl-CoA + CO2 + NADH + H+ (R00209, EC 1.2.1.104). Catalysed by pyruvate dehydrogenase E1 component: aceE (L2Y97_02245); dihydrolipoyl dehydrogenase: lpdA; pyruvate dehydrogenase E2 component (dihydrolipoyllysine-residue acetyltransferase): aceF (L2Y97_19190).
* D-Alanine <=> D-Alanyl-D-alanine. ATP + 2 D-Alanine <=> ADP + Orthophosphate + D-Alanyl-D-alanine (R01150, EC 6.3.2.4). Catalysed by D-alanine-D-alanine ligase: L2Y97_18490.
* Pyruvate <=> Acetate. Pyruvate + Ubiquinone + H2O <=> Acetate + Ubiquinol + CO2 (R03145, EC 1.2.5.1). Catalysed by pyruvate dehydrogenase (quinone): poxB (L2Y97_02980).
* Phosphoenolpyruvate <=> Pyruvate. Nucleoside triphosphate + Pyruvate <=> NDP + Phosphoenolpyruvate (R02320, EC 2.7.1.40). Catalysed by pyruvate kinase: pyk.
* 2-Oxoglutarate <=> Succinyl-CoA. 2-Oxoglutarate + CoA + NAD+ <=> Succinyl-CoA + CO2 + NADH + H+ (R08549, EC 1.2.1.105). Catalysed by dihydrolipoyl dehydrogenase: lpdA; 2-oxoglutarate dehydrogenase E2 component (dihydrolipoamide succinyltransferase): odhB.
* 2-Methylprop-2-enoyl-CoA <=> (S)-3-Hydroxyisobutyryl-CoA. 2-Methylprop-2-enoyl-CoA + H2O <=> (S)-3-Hydroxyisobutyryl-CoA (R04224, EC 4.2.1.17). Catalysed by 3-hydroxyacyl-CoA dehydrogenase / enoyl-CoA hydratase / 3-hydroxybutyryl-CoA epimerase: L2Y97_09130.
* (S)-Methylmalonate semialdehyde <=> Propanoyl-CoA. (S)-Methylmalonate semialdehyde + CoA + NAD+ <=> Propanoyl-CoA + CO2 + NADH + H+ (R00935, EC 1.2.1.27). Catalysed by malonate-semialdehyde dehydrogenase (acetylating) / methylmalonate-semialdehyde dehydrogenase: L2Y97_03765.
* (S)-Methylmalonate semialdehyde <=> L-3-Aminoisobutanoate. L-3-Aminoisobutanoate + 2-Oxoglutarate <=> (S)-Methylmalonate semialdehyde + L-Glutamate (R04188, EC 2.6.1.22). Catalysed by 4-aminobutyrate aminotransferase / (S)-3-amino-2-methylpropionate transaminase / 5-aminovalerate transaminase: L2Y97_17410.
* 2-Methylpropanoyl-CoA <=> [Dihydrolipoyllysine-residue (2-methylpropanoyl)transferase] S-(2-methylpropanoyl)dihydrolipoyllysine. 2-Methylpropanoyl-CoA + Enzyme N6-(dihydrolipoyl)lysine <=> CoA + [Dihydrolipoyllysine-residue (2-methylpropanoyl)transferase] S-(2-methylpropanoyl)dihydrolipoyllysine (R02662, EC 2.3.1.168). Catalysed by 2-oxoisovalerate dehydrogenase E2 component (dihydrolipoyl transacylase): L2Y97_04110.
* (9Z,12Z,15Z)-Octadecatrienoic acid <=> Phosphatidylcholine. Phosphatidylcholine + H2O <=> 1-Acyl-sn-glycero-3-phosphocholine + (9Z,12Z,15Z)-Octadecatrienoic acid (R07859, EC 3.1.1.4). Catalysed by phospholipase A1/A2: L2Y97_15355.
* (9Z,12Z,15Z)-Octadecatrienoic acid <=> Phosphatidylcholine. Phosphatidylcholine + H2O <=> 2-Acyl-sn-glycero-3-phosphocholine + (9Z,12Z,15Z)-Octadecatrienoic acid (R07860, EC 3.1.1.32). Catalysed by phospholipase A1/A2: L2Y97_15355.
* Phenylpyruvate <=> 2-Hydroxyphenylacetate. Phenylpyruvate + Oxygen <=> 2-Hydroxyphenylacetate + CO2 (R01372, EC 1.13.11.27). Catalysed by 4-hydroxyphenylpyruvate dioxygenase: hppD.
* L-Phenylalanine <=> 2-Phenylacetamide. L-Phenylalanine + Oxygen <=> 2-Phenylacetamide + CO2 (R00698, EC 1.11.1.21). Catalysed by catalase-peroxidase: katG (L2Y97_03095).
* L-Phenylalanine <=> L-Tyrosine. Tetrahydrobiopterin + L-Phenylalanine + Oxygen <=> Dihydrobiopterin + L-Tyrosine + H2O (R01795, EC 1.14.16.1). Catalysed by phenylalanine-4-hydroxylase: phhA (L2Y97_00640).
* Mandelonitrile <=> Prunasin. Prunasin + H2O <=> Mandelonitrile + D-Glucose (R02558, EC 3.2.1.21). Catalysed by beta-glucosidase: L2Y97_10940, L2Y97_21670.
* Prunasin <=> Amygdalin. Prunasin + D-Glucose <=> Amygdalin + H2O (R02985, EC 3.2.1.21). Catalysed by beta-glucosidase: L2Y97_10940, L2Y97_21670.
* Quercetin <=> Isoquercitrin. Isoquercitrin + H2O <=> Quercetin + beta-D-Glucose (R13065, EC 3.2.1.21). Catalysed by beta-glucosidase: L2Y97_10940, L2Y97_21670.
* 4-Coumaryl alcohol <=> p-Hydroxyphenyl lignin (R04007, EC 1.11.1.21). Catalysed by catalase-peroxidase: katG.
* Coniferyl alcohol <=> Guaiacyl lignin (R02596, EC 1.11.1.21). Catalysed by catalase-peroxidase: katG.
* Sinapyl alcohol <=> Syringyl lignin (R03919, EC 1.11.1.21). Catalysed by catalase-peroxidase: katG.
* Itaconate <=> Itaconyl-CoA. ATP + Itaconate + CoA <=> ADP + Orthophosphate + Itaconyl-CoA (R02404, EC 6.2.1.5). Catalysed by succinyl-CoA synthetase alpha subunit: sucD; succinyl-CoA synthetase beta subunit: sucC.
* 2-Deoxy-5-keto-D-gluconic acid 6-phosphate <=> 2-Deoxy-5-keto-D-gluconic acid. 2-Deoxy-5-keto-D-gluconic acid + ATP <=> 2-Deoxy-5-keto-D-gluconic acid 6-phosphate + ADP (R05661, EC 2.7.1.92). Catalysed by 5-dehydro-2-deoxygluconokinase: iolC (L2Y97_03785).
* GTP <=> GMP. GTP + H2O <=> GMP + Diphosphate (R00426, EC 3.6.1.9). Catalysed by nucleoside triphosphate diphosphatase: mazG.
* GTP <=> Guanosine 3'-diphosphate 5'-triphosphate. ATP + GTP <=> AMP + Guanosine 3'-diphosphate 5'-triphosphate (R00429, EC 2.7.6.5). Catalysed by GTP pyrophosphokinase: L2Y97_16635.
* GDP <=> GTP. GTP + Pyruvate <=> GDP + Phosphoenolpyruvate (R00430, EC 2.7.1.40). Catalysed by pyruvate kinase: pyk.
* 3',5'-Cyclic GMP <=> GMP. 3',5'-Cyclic GMP + H2O <=> GMP (R01234, EC 3.1.4.17). Catalysed by 3',5'-cyclic-nucleotide phosphodiesterase: L2Y97_00390.
* Xanthosine 5'-phosphate <=> Xanthosine. Xanthosine 5'-phosphate + H2O <=> Xanthosine + Orthophosphate (R02719, EC 3.1.3.5). Catalysed by 5'-nucleotidase: L2Y97_03130; 5'/3'-nucleotidase: surE.
* dGTP <=> dGMP. dGTP + H2O <=> dGMP + Diphosphate (R01855, EC 3.6.1.-). Catalysed by XTP/dITP diphosphohydrolase: rdgB (L2Y97_19680).
* Deoxyguanosine <=> dGMP. dGMP + H2O <=> Deoxyguanosine + Orthophosphate (R01968, EC 3.1.3.5). Catalysed by 5'-nucleotidase: L2Y97_03130; 5'/3'-nucleotidase: surE.
* Tetrahydrofolate <=> 10-Formyltetrahydrofolate. L-Methionyl-tRNA + 10-Formyltetrahydrofolate <=> Tetrahydrofolate + N-Formylmethionyl-tRNA (R03940, EC 2.1.2.9). Catalysed by methionyl-tRNA formyltransferase: fmt (L2Y97_01295).
* Tetrahydrofolate <=> 5,10-Methenyltetrahydrofolate. 5'-Phosphoribosylglycinamide + 5,10-Methenyltetrahydrofolate + H2O <=> 5'-Phosphoribosyl-N-formylglycinamide + Tetrahydrofolate (R04326, EC 2.1.2.2). Catalysed by phosphoribosylglycinamide formyltransferase 1: purN.
* P1,P4-Bis(5'-adenosyl)tetraphosphate <=> ADP. P1,P4-Bis(5'-adenosyl)tetraphosphate + H2O <=> 2 ADP (R00125, EC 3.6.1.41). Catalysed by bis(5'-nucleosyl)-tetraphosphatase (symmetrical): L2Y97_18445.
* AMP <=> Adenine. AMP + H2O <=> Adenine + D-Ribose 5-phosphate (R00182, EC 3.2.2.4). Catalysed by pyrimidine/purine-5'-nucleotide nucleosidase: ppnN (L2Y97_06330).
* Adenosine <=> Adenine. Adenosine + Orthophosphate <=> Adenine + alpha-D-Ribose 1-phosphate (R01561, EC 2.4.2.1). Catalysed by purine-nucleoside/S-methyl-5'-thioadenosine phosphorylase / adenosine deaminase: pgeF.
* ATP <=> AMP. ATP + H2O <=> AMP + Diphosphate (R00087, EC 3.6.1.9). Catalysed by nucleoside triphosphate diphosphatase: mazG.
* 3',5'-Cyclic AMP <=> AMP. 3',5'-Cyclic AMP + H2O <=> AMP (R00191, EC 3.1.4.17). Catalysed by 3',5'-cyclic-nucleotide phosphodiesterase: L2Y97_00390.
* dATP <=> dADP. dATP + Pyruvate <=> dADP + Phosphoenolpyruvate (R01138, EC 2.7.1.40). Catalysed by pyruvate kinase: pyk.
* dAMP <=> Deoxyadenosine. dAMP + H2O <=> Deoxyadenosine + Orthophosphate (R02088, EC 3.1.3.5). Catalysed by 5'-nucleotidase: L2Y97_03130; 5'/3'-nucleotidase: surE.
* Cob(I)yrinate a,c diamide <=> Adenosyl cobyrinate a,c diamide. Cob(I)yrinate a,c diamide + ATP <=> Adenosyl cobyrinate a,c diamide + Triphosphate (R05220, EC 2.5.1.17). Catalysed by cob(I)alamin adenosyltransferase: cobO.
* Dimethylallyl diphosphate <=> tRNA containing 6-isopentenyladenosine. Dimethylallyl diphosphate + tRNA adenine <=> Diphosphate + tRNA containing 6-isopentenyladenosine (R01122, EC 2.5.1.75). Catalysed by tRNA dimethylallyltransferase: miaA (L2Y97_15180).
* 3-Methyl-2-oxobutanoic acid <=> L-Valine. L-Valine + Pyruvate <=> 3-Methyl-2-oxobutanoic acid + L-Alanine (R01215, EC 2.6.1.66). Catalysed by alanine-synthesizing transaminase: L2Y97_20295.
* 3-Methyl-2-oxobutanoic acid <=> [Dihydrolipoyllysine-residue (2-methylpropanoyl)transferase] S-(2-methylpropanoyl)dihydrolipoyllysine. 3-Methyl-2-oxobutanoic acid + Enzyme N6-(lipoyl)lysine <=> [Dihydrolipoyllysine-residue (2-methylpropanoyl)transferase] S-(2-methylpropanoyl)dihydrolipoyllysine + CO2 (R01701, EC 1.2.4.4). Catalysed by 2-oxoisovalerate dehydrogenase E1 component subunit alpha: pdhA; 2-oxoisovalerate dehydrogenase E1 component subunit beta: L2Y97_04115; 2-oxoisovalerate dehydrogenase E1 component: L2Y97_16010.
* 2-Oxobutanoate <=> 2-(alpha-Hydroxypropyl)thiamine diphosphate. 2-Oxobutanoate + Thiamin diphosphate <=> 2-(alpha-Hydroxypropyl)thiamine diphosphate + CO2 (R10996, EC 1.2.4.4). Catalysed by 2-oxoisovalerate dehydrogenase E1 component subunit alpha: pdhA; 2-oxoisovalerate dehydrogenase E1 component subunit beta: L2Y97_04115; 2-oxoisovalerate dehydrogenase E1 component: L2Y97_16010.
* 2-(alpha-Hydroxypropyl)thiamine diphosphate <=> Enzyme N6-(S-propyldihydrolipoyl)lysine. 2-(alpha-Hydroxypropyl)thiamine diphosphate + Enzyme N6-(lipoyl)lysine <=> Enzyme N6-(S-propyldihydrolipoyl)lysine + Thiamin diphosphate (R10997, EC 1.2.4.4). Catalysed by 2-oxoisovalerate dehydrogenase E1 component subunit alpha: pdhA; 2-oxoisovalerate dehydrogenase E1 component subunit beta: L2Y97_04115; 2-oxoisovalerate dehydrogenase E1 component: L2Y97_16010.
* (S)-3-Methyl-2-oxopentanoic acid <=> [Dihydrolipoyllysine-residue (2-methylpropanoyl)transferase] S-(2-methylbutanoyl)dihydrolipoyllysine. (S)-3-Methyl-2-oxopentanoic acid + Enzyme N6-(lipoyl)lysine <=> [Dihydrolipoyllysine-residue (2-methylpropanoyl)transferase] S-(2-methylbutanoyl)dihydrolipoyllysine + CO2 (R04225, EC 1.2.4.4). Catalysed by 2-oxoisovalerate dehydrogenase E1 component subunit alpha: pdhA; 2-oxoisovalerate dehydrogenase E1 component subunit beta: L2Y97_04115; 2-oxoisovalerate dehydrogenase E1 component: L2Y97_16010.
* (S)-2-Methylbutanoyl-CoA <=> [Dihydrolipoyllysine-residue (2-methylpropanoyl)transferase] S-(2-methylbutanoyl)dihydrolipoyllysine. (S)-2-Methylbutanoyl-CoA + Enzyme N6-(dihydrolipoyl)lysine <=> CoA + [Dihydrolipoyllysine-residue (2-methylpropanoyl)transferase] S-(2-methylbutanoyl)dihydrolipoyllysine (R03174, EC 2.3.1.168). Catalysed by 2-oxoisovalerate dehydrogenase E2 component (dihydrolipoyl transacylase): L2Y97_04110.
* alpha-D-Glucose <=> D-Fructose (R00878, EC 5.3.1.5). Catalysed by xylose isomerase: xylA (L2Y97_03240).
* alpha-D-Glucose <=> beta-D-Glucose (R01602, EC 5.1.3.3). Catalysed by aldose 1-epimerase: L2Y97_17810, L2Y97_20920.
* beta-D-Glucose <=> beta-D-Glucose 6-phosphate. ATP + beta-D-Glucose <=> ADP + beta-D-Glucose 6-phosphate (R01600, EC 2.7.1.2). Catalysed by glucokinase: glk.
* CTP <=> CMP. CTP + H2O <=> CMP + Diphosphate (R00515, EC 3.6.1.9). Catalysed by nucleoside triphosphate diphosphatase: mazG.
* CMP <=> Cytosine. CMP + H2O <=> Cytosine + D-Ribose 5-phosphate (R00510, EC 3.2.2.10). Catalysed by pyrimidine/purine-5'-nucleotide nucleosidase: ppnN.
* CMP <=> Cytidine. CMP + H2O <=> Cytidine + Orthophosphate (R00511, EC 3.1.3.5). Catalysed by 5'-nucleotidase: L2Y97_03130; 5'/3'-nucleotidase: surE.
* CDP <=> CMP. ATP + CMP <=> ADP + CDP (R00512, EC 2.7.4.25). Catalysed by CMP/dCMP kinase: cmk (L2Y97_08705).
* dCTP <=> dUTP. dCTP + H2O <=> dUTP + Ammonia (R02325, EC 3.5.4.13). Catalysed by dCTP deaminase: dcd (L2Y97_08345).
* dUDP <=> dUMP. ATP + dUMP <=> ADP + dUDP (R02098, EC 2.7.4.9). Catalysed by dTMP kinase: tmk.
* L-Serine <=> L-Cysteine. L-Serine + Hydrogen sulfide <=> L-Cysteine + H2O (R00891, EC 4.2.1.22). Catalysed by cystathionine beta-synthase: L2Y97_04260.
* L-Serine <=> 5,10-Methylenetetrahydromethanopterin. L-Serine + 5,6,7,8-Tetrahydromethanopterin <=> 5,10-Methylenetetrahydromethanopterin + Glycine + H2O (R09099, EC 2.1.2.1). Catalysed by glycine hydroxymethyltransferase: L2Y97_17760.
* Chitin <=> N-Acetyl-D-glucosamine. Chitin + H2O <=> N-Acetyl-D-glucosamine + Chitin (R01206, EC 3.2.1.14). Catalysed by chitinase: L2Y97_11580.
* Chitin <=> Chitobiose. Chitin + H2O <=> Chitobiose + Chitin (R02334, EC 3.2.1.14). Catalysed by chitinase: L2Y97_11580.
* Chitobiose <=> N-Acetyl-D-glucosamine. Chitobiose + H2O <=> 2 N-Acetyl-D-glucosamine (R00022, EC 3.2.1.52). Catalysed by beta-N-acetylhexosaminidase: nagZ (L2Y97_09215); hexosaminidase: L2Y97_21680.
* Uroporphyrinogen I <=> Coproporphyrinogen I. Uroporphyrinogen I <=> Coproporphyrinogen I + 4 CO2 (R04972, EC 4.1.1.37). Catalysed by uroporphyrinogen decarboxylase: hemE.
* Heme <=> Heme O. Heme + H2O + trans,trans-Farnesyl diphosphate <=> Heme O + Diphosphate (R07411, EC 2.5.1.141). Catalysed by heme o synthase: cyoE (L2Y97_19965).
* Hydroxyproline <=> L-1-Pyrroline-3-hydroxy-5-carboxylate. Hydroxyproline + NAD+ <=> L-1-Pyrroline-3-hydroxy-5-carboxylate + NADH + H+ (R03291, EC 1.5.1.2). Catalysed by pyrroline-5-carboxylate reductase: proC.
* Hydroxyproline <=> L-1-Pyrroline-3-hydroxy-5-carboxylate. Hydroxyproline + NADP+ <=> L-1-Pyrroline-3-hydroxy-5-carboxylate + NADPH + H+ (R03293, EC 1.5.1.2). Catalysed by pyrroline-5-carboxylate reductase: proC.
* alpha-D-Ribose 1-phosphate <=> D-Ribose 5-phosphate (R01057, EC 5.4.2.2). Catalysed by phosphoglucomutase: pgm.
* UMP <=> UTP. UTP + H2O <=> UMP + Diphosphate (R00662, EC 3.6.1.9). Catalysed by nucleoside triphosphate diphosphatase: mazG.
* UMP <=> Uridine. UMP + H2O <=> Uridine + Orthophosphate (R00963, EC 3.1.3.5). Catalysed by 5'-nucleotidase: L2Y97_03130; 5'/3'-nucleotidase: surE.
* UMP <=> Uracil. UMP + Diphosphate <=> Uracil + 5-Phospho-alpha-D-ribose 1-diphosphate (R00966, EC 2.4.2.9). Catalysed by uracil phosphoribosyltransferase: upp (L2Y97_06525).
* UMP <=> Uracil. UMP + H2O <=> Uracil + D-Ribose 5-phosphate (R12955, EC 3.2.2.10). Catalysed by pyrimidine/purine-5'-nucleotide nucleosidase: ppnN.
* Riboflavin <=> FMN. FMN + H2O <=> Riboflavin + Orthophosphate (R00548, EC 3.1.3.2). Catalysed by 4-phytase / acid phosphatase: L2Y97_12045.
* Thiamin diphosphate <=> Thiamin monophosphate. Thiamin diphosphate + H2O <=> Thiamin monophosphate + Orthophosphate (R00615, EC 3.6.1.-). Catalysed by ribosome biogenesis GTPase / thiamine phosphate phosphatase: rsgA.
* 2,4,6/3,5-Pentahydroxycyclohexanone <=> 3D-3,5/4-Trihydroxycyclohexane-1,2-dione. 2,4,6/3,5-Pentahydroxycyclohexanone <=> 3D-3,5/4-Trihydroxycyclohexane-1,2-dione + H2O (R02782, EC 4.2.1.44). Catalysed by inosose dehydratase: iolE (L2Y97_03775).
* 2-Polyprenyl-6-methoxyphenol <=> 2-Polyprenyl-6-methoxy-1,4-benzoquinone. 2-Polyprenyl-6-methoxyphenol + Oxygen <=> 2-Polyprenyl-6-methoxy-1,4-benzoquinone + H2O (R08773, EC 1.14.13.-). Catalysed by 2-octaprenyl-6-methoxyphenol hydroxylase: ubiH.
* 2-Polyprenyl-6-methoxy-1,4-benzoquinone <=> 2-Polyprenyl-3-methyl-6-methoxy-1,4-benzoquinone. 2-Polyprenyl-6-methoxy-1,4-benzoquinone + S-Adenosyl-L-methionine <=> 2-Polyprenyl-3-methyl-6-methoxy-1,4-benzoquinone + S-Adenosyl-L-homocysteine (R08774). Catalysed by demethylmenaquinone methyltransferase / 2-methoxy-6-polyprenyl-1,4-benzoquinol methylase: ubiE.
* 2-Polyprenyl-3-methyl-6-methoxy-1,4-benzoquinone <=> 2-Polyprenyl-3-methyl-5-hydroxy-6-methoxy-1,4-benzoquinone. 2-Polyprenyl-3-methyl-6-methoxy-1,4-benzoquinone + Reduced acceptor + Oxygen <=> 2-Polyprenyl-3-methyl-5-hydroxy-6-methoxy-1,4-benzoquinone + Acceptor + H2O (R08775, EC 1.14.13.-). Catalysed by 3-demethoxyubiquinol 3-hydroxylase: coq7.
* Links Ubiquinol and Ubiquinone. 2 Ubiquinol + Oxygen + 4 H+ <=> 2 Ubiquinone + 2 H2O + 4 H+ (R11325, EC 7.1.1.7). Catalysed by cytochrome bd ubiquinol oxidase subunit I: L2Y97_12240; cytochrome bd ubiquinol oxidase subunit II: cydB (L2Y97_12235), cydB (L2Y97_19720).
* Links Ubiquinol and Ubiquinone. 2 Ubiquinol + Oxygen + 8 H+ <=> 2 Ubiquinone + 2 H2O + 8 H+ (R11335, EC 7.1.1.3). Catalysed by cytochrome o ubiquinol oxidase subunit II: cyoA (L2Y97_00285), cyoA (L2Y97_00985); cytochrome o ubiquinol oxidase subunit I: cyoB (L2Y97_00290), cyoB (L2Y97_00990).
* meso-2,6-Diaminoheptanedioate <=> UDP-N-acetylmuramoyl-L-alanyl-gamma-D-glutamyl-meso-2,6-diaminopimelate. ATP + UDP-N-acetylmuramoyl-L-alanyl-D-glutamate + meso-2,6-Diaminoheptanedioate <=> ADP + Orthophosphate + UDP-N-acetylmuramoyl-L-alanyl-gamma-D-glutamyl-meso-2,6-diaminopimelate (R02788, EC 6.3.2.13). Catalysed by UDP-N-acetylmuramoyl-L-alanyl-D-glutamate--2,6-diaminopimelate ligase: L2Y97_18520.
* UDP-N-acetylmuramoyl-L-alanyl-gamma-D-glutamyl-meso-2,6-diaminopimelate <=> UDP-N-acetylmuramoyl-L-alanyl-D-glutamyl-6-carboxy-L-lysyl-D-alanyl-D-alanine. ATP + UDP-N-acetylmuramoyl-L-alanyl-gamma-D-glutamyl-meso-2,6-diaminopimelate + D-Alanyl-D-alanine <=> ADP + Orthophosphate + UDP-N-acetylmuramoyl-L-alanyl-D-glutamyl-6-carboxy-L-lysyl-D-alanyl-D-alanine (R04617, EC 6.3.2.10). Catalysed by UDP-N-acetylmuramoyl-tripeptide--D-alanyl-D-alanine ligase: L2Y97_18515.
* UDP-N-acetylmuramoyl-L-alanyl-D-glutamyl-6-carboxy-L-lysyl-D-alanyl-D-alanine <=> Undecaprenyl-diphospho-N-acetylmuramoyl-L-alanyl-D-glutamyl-meso-2,6-diaminopimeloyl-D-alanyl-D-alanine. UDP-N-acetylmuramoyl-L-alanyl-D-glutamyl-6-carboxy-L-lysyl-D-alanyl-D-alanine + di-trans,poly-cis-Undecaprenyl phosphate <=> UMP + Undecaprenyl-diphospho-N-acetylmuramoyl-L-alanyl-D-glutamyl-meso-2,6-diaminopimeloyl-D-alanyl-D-alanine (R05630, EC 2.7.8.13). Catalysed by phospho-N-acetylmuramoyl-pentapeptide-transferase: mraY (L2Y97_18510).
* Undecaprenyl-diphospho-N-acetylmuramoyl-L-alanyl-D-glutamyl-meso-2,6-diaminopimeloyl-D-alanyl-D-alanine <=> Undecaprenyl-diphospho-N-acetylmuramoyl-(N-acetylglucosamine)-L-alanyl-D-glutamyl-meso-2,6-diaminopimeloyl-D-alanyl-D-alanine. Undecaprenyl-diphospho-N-acetylmuramoyl-L-alanyl-D-glutamyl-meso-2,6-diaminopimeloyl-D-alanyl-D-alanine + UDP-N-acetyl-alpha-D-glucosamine <=> Undecaprenyl-diphospho-N-acetylmuramoyl-(N-acetylglucosamine)-L-alanyl-D-glutamyl-meso-2,6-diaminopimeloyl-D-alanyl-D-alanine + UDP (R05032, EC 2.4.1.227). Catalysed by UDP-N-acetylglucosamine--N-acetylmuramyl-(pentapeptide) pyrophosphoryl-undecaprenol N-acetylglucosamine transferase: murG (L2Y97_18500).
* UDP-glucose <=> D-Glucose 1-phosphate. UDP-glucose + H2O <=> UMP + D-Glucose 1-phosphate (R00287, EC 3.6.1.9). Catalysed by nucleoside triphosphate diphosphatase: mazG.
* UDP-glucose <=> alpha,alpha'-Trehalose 6-phosphate. UDP-glucose + alpha-D-Glucose 6-phosphate <=> UDP + alpha,alpha'-Trehalose 6-phosphate (R02737, EC 2.4.1.15). Catalysed by trehalose 6-phosphate synthase: otsA (L2Y97_18145).
* alpha,alpha'-Trehalose 6-phosphate <=> alpha,alpha-Trehalose. alpha,alpha'-Trehalose 6-phosphate + H2O <=> alpha,alpha-Trehalose + Orthophosphate (R02778, EC 3.1.3.12). Catalysed by trehalose 6-phosphate phosphatase: otsB (L2Y97_18140).
* Cellobiose <=> D-Glucose. Cellobiose + H2O <=> 2 D-Glucose (R00306, EC 3.2.1.21). Catalysed by beta-glucosidase: L2Y97_10940, L2Y97_21670.
* Cellodextrin <=> Cellobiose. Cellodextrin + (n-2) H2O <=> (n-2) D-Glucose + Cellobiose (R02887, EC 3.2.1.21). Catalysed by beta-glucosidase: L2Y97_10940, L2Y97_21670.
* beta-D-Glucoside <=> D-Glucose. beta-D-Glucoside + H2O <=> D-Glucose + ROH (R03527, EC 3.2.1.21). Catalysed by beta-glucosidase: L2Y97_10940, L2Y97_21670.
* O-Succinyl-L-homoserine <=> 2-Oxobutanoate. O-Succinyl-L-homoserine + H2O <=> 2-Oxobutanoate + Succinate + Ammonia (R00999, EC 2.5.1.48). Catalysed by cystathionine gamma-synthase: metB.
* O-Succinyl-L-homoserine <=> L-Homocysteine. O-Succinyl-L-homoserine + Hydrogen sulfide <=> L-Homocysteine + Succinate (R01288, EC 2.5.1.48). Catalysed by cystathionine gamma-synthase: metB.
* L-Formylkynurenine <=> Formylanthranilate. L-Formylkynurenine + H2O <=> Formylanthranilate + L-Alanine (R03936, EC 3.7.1.3). Catalysed by kynureninase: kynU.
* Anthranilate <=> L-Kynurenine. L-Kynurenine + H2O <=> Anthranilate + L-Alanine (R00987, EC 3.7.1.3). Catalysed by kynureninase: kynU.
* 3-Hydroxyanthranilate <=> Cinnavalininate. 2 3-Hydroxyanthranilate + 4 Oxygen <=> Cinnavalininate + 2 Superoxide + 2 Hydrogen peroxide + 2 H+ (R02670, EC 1.11.1.21, 1.11.1.6). Catalysed by catalase: L2Y97_10725, L2Y97_12585; catalase-peroxidase: katG.
* Nicotinate D-ribonucleotide <=> Nicotinate. Nicotinate D-ribonucleotide + Diphosphate + ADP + Orthophosphate <=> Nicotinate + 5-Phospho-alpha-D-ribose 1-diphosphate + ATP + H2O + H+ (R01724, EC 6.3.4.21). Catalysed by nicotinate phosphoribosyltransferase: pncB (L2Y97_09815).
* Nicotinate D-ribonucleotide <=> Deamino-NAD+. Deamino-NAD+ + H2O <=> AMP + Nicotinate D-ribonucleotide (R03004, EC 3.6.1.22, 3.6.1.9). Catalysed by NAD+ diphosphatase: nudC (L2Y97_01345); nucleoside triphosphate diphosphatase: mazG.
* Nicotinate D-ribonucleotide <=> Nicotinate D-ribonucleoside. Nicotinate D-ribonucleotide + H2O <=> Nicotinate D-ribonucleoside + Orthophosphate (R03346, EC 3.1.3.5). Catalysed by 5'-nucleotidase: L2Y97_03130; 5'/3'-nucleotidase: surE.
* dGDP <=> dGTP. dGTP + Pyruvate <=> dGDP + Phosphoenolpyruvate (R01858, EC 2.7.1.40). Catalysed by pyruvate kinase: pyk.
* dGDP <=> dGMP. ATP + dGMP <=> ADP + dGDP (R02090, EC 2.7.4.8). Catalysed by guanylate kinase: gmk.
* dCDP <=> dCMP. ATP + dCMP <=> ADP + dCDP (R01665, EC 2.7.4.25). Catalysed by CMP/dCMP kinase: cmk.
* Links Enzyme N6-(lipoyl)lysine + 4-Methyl-2-oxopentanoate and [Dihydrolipoyllysine-residue (2-methylpropanoyl)transferase] S-(3-methylbutanoyl)dihydrolipoyllysine. 4-Methyl-2-oxopentanoate + Enzyme N6-(lipoyl)lysine <=> [Dihydrolipoyllysine-residue (2-methylpropanoyl)transferase] S-(3-methylbutanoyl)dihydrolipoyllysine + CO2 (R01702, EC 1.2.4.4). Catalysed by 2-oxoisovalerate dehydrogenase E1 component subunit alpha: pdhA; 2-oxoisovalerate dehydrogenase E1 component subunit beta: L2Y97_04115; 2-oxoisovalerate dehydrogenase E1 component: L2Y97_16010.
* L-Alanine <=> D-Alanine (R00401, EC 5.1.1.1). Catalysed by alanine racemase: alr (L2Y97_15590).
* Formate <=> CO2. Formate + NAD+ <=> H+ + CO2 + NADH (R00519, EC 1.17.1.9). Catalysed by formate dehydrogenase major subunit: L2Y97_11750; formate dehydrogenase iron-sulfur subunit: fdxH (L2Y97_11760); formate dehydrogenase subunit gamma: L2Y97_11765.
* Indole <=> L-Tryptophan. L-Serine + Indole <=> L-Tryptophan + H2O (R00674, EC 4.2.1.20). Catalysed by tryptophan synthase alpha chain: trpA; tryptophan synthase beta chain: trpB.
* Pyridoxal phosphate <=> Pyridoxamine phosphate. Pyridoxamine phosphate + H2O + Oxygen <=> Pyridoxal phosphate + Ammonia + Hydrogen peroxide (R00277, EC 1.4.3.5). Catalysed by pyridoxamine 5'-phosphate oxidase: pdxH.
* D-Gluconic acid <=> 6-Phospho-D-gluconate. ATP + D-Gluconic acid <=> ADP + 6-Phospho-D-gluconate (R01737, EC 2.7.1.12). Catalysed by gluconokinase: L2Y97_20520.
* Tryptamine <=> Indole-3-acetaldehyde. Tryptamine + H2O + Oxygen <=> Indole-3-acetaldehyde + Ammonia + Hydrogen peroxide (R02173, EC 1.4.3.4). Catalysed by monoamine oxidase: L2Y97_00425, L2Y97_17525.
* dTTP <=> dTMP. dTTP + H2O <=> dTMP + Diphosphate (R11323, EC 3.6.1.9). Catalysed by nucleoside triphosphate diphosphatase: mazG.
* dTMP <=> Thymine. dTMP + H2O <=> Thymine + 2-Deoxy-D-ribose 1-phosphate (R12956, EC 3.2.2.10). Catalysed by pyrimidine/purine-5'-nucleotide nucleosidase: ppnN.
* Thymidine <=> dTMP. dTMP + H2O <=> Thymidine + Orthophosphate (R01569, EC 3.1.3.5). Catalysed by 5'-nucleotidase: L2Y97_03130; 5'/3'-nucleotidase: surE.
* 7,8-Diaminononanoate <=> 8-Amino-7-(carboxyamino)nonanoate. 7,8-Diaminononanoate + CO2 <=> 8-Amino-7-(carboxyamino)nonanoate (R12933, EC 6.3.3.3). Catalysed by dethiobiotin synthetase: bioD.
* 3-Hydroxypimeloyl-CoA <=> 3-Oxopimeloyl-CoA. 3-Hydroxypimeloyl-CoA + NAD+ <=> 3-Oxopimeloyl-CoA + NADH + H+ (R05305, EC 1.1.1.35). Catalysed by 3-hydroxyacyl-CoA dehydrogenase / enoyl-CoA hydratase / 3-hydroxybutyryl-CoA epimerase: L2Y97_09130.
* Starch <=> Dextrin. Starch <=> Dextrin + Maltose (R02112, EC 3.2.1.1). Catalysed by maltose alpha-D-glucosyltransferase / alpha-amylase: treS (L2Y97_08670).
* Maltodextrin <=> Maltose. Maltodextrin + H2O <=> Maltose (R11262, EC 3.2.1.1). Catalysed by maltose alpha-D-glucosyltransferase / alpha-amylase: treS.
* Maltose <=> alpha,alpha-Trehalose (R01557, EC 5.4.99.16). Catalysed by maltose alpha-D-glucosyltransferase / alpha-amylase: treS.
* Maltose <=> D-Glucose. Amylose + n D-Glucose <=> n Maltose (R05196, EC 2.4.1.25). Catalysed by 4-alpha-glucanotransferase: malQ.
* Tetrahydrobiopterin <=> 4a-Hydroxytetrahydrobiopterin. L-Phenylalanine + Tetrahydrobiopterin + Oxygen <=> L-Tyrosine + 4a-Hydroxytetrahydrobiopterin (R07211, EC 1.14.16.1). Catalysed by phenylalanine-4-hydroxylase: phhA.
* Naringenin <=> Naringenin 7-O-beta-D-glucoside. Naringenin 7-O-beta-D-glucoside + H2O <=> Naringenin + beta-D-Glucose (R13081, EC 3.2.1.21). Catalysed by beta-glucosidase: L2Y97_10940, L2Y97_21670.
* Tyramine <=> 4-Hydroxyphenylacetaldehyde. Tyramine + H2O + Oxygen <=> 4-Hydroxyphenylacetaldehyde + Ammonia + Hydrogen peroxide (R02382, EC 1.4.3.4). Catalysed by monoamine oxidase: L2Y97_00425, L2Y97_17525.
* (S)-4-Hydroxymandelonitrile <=> Dhurrin. Dhurrin + H2O <=> (S)-4-Hydroxymandelonitrile + beta-D-Glucose (R10035, EC 3.2.1.21). Catalysed by beta-glucosidase: L2Y97_10940, L2Y97_21670.
* N-Acylsphingosine <=> Glucosylceramide. Glucosylceramide + H2O <=> D-Glucose + N-Acylsphingosine (R01498, EC 3.2.1.45). Catalysed by glucosylceramidase: L2Y97_01110.
* S-Formylglutathione <=> Formate. S-Formylglutathione + H2O <=> Formate + Glutathione (R00527, EC 3.1.2.12). Catalysed by S-formylglutathione hydrolase: fghA (L2Y97_15735).
* Dopamine <=> 3,4-Dihydroxyphenylacetaldehyde. Dopamine + H2O + Oxygen <=> 3,4-Dihydroxyphenylacetaldehyde + Ammonia + Hydrogen peroxide (R04300, EC 1.4.3.4). Catalysed by monoamine oxidase: L2Y97_00425, L2Y97_17525.
